# Arginine and proline metabolism - Citrobacter sp. CFNIH10
KEGG pathway cir00330
Organism: Citrobacter sp. CFNIH10 (Prokaryotes > Bacteria > Enterobacteria > Citrobacter)
Projected from a reference pathway through KEGG orthologs, so not all of it need apply to this organism.
Class: Metabolism > Amino acid metabolism

[Arginine succinyltransferase pathway, arginine => glutamate (module M00879, complete in this genome)]
1) L-Arginine => N2-Succinyl-L-arginine. Succinyl-CoA + L-Arginine <=> CoA + N2-Succinyl-L-arginine (R00832, EC 2.3.1.109). Catalysed by arginine N-succinyltransferase: C2U53_20990.
2) N2-Succinyl-L-arginine => N2-Succinyl-L-ornithine. N2-Succinyl-L-arginine + 2 H2O <=> N2-Succinyl-L-ornithine + CO2 + 2 Ammonia (R04189, EC 3.5.3.23). Catalysed by succinylarginine dihydrolase: astB (C2U53_21000).
3) N2-Succinyl-L-ornithine => N-Succinyl-L-glutamate 5-semialdehyde. N2-Succinyl-L-ornithine + 2-Oxoglutarate <=> N-Succinyl-L-glutamate 5-semialdehyde + L-Glutamate (R04217, EC 2.6.1.81). Catalysed by succinylornithine aminotransferase: C2U53_20985.
4) N-Succinyl-L-glutamate 5-semialdehyde => N-Succinyl-L-glutamate. N-Succinyl-L-glutamate 5-semialdehyde + NAD+ + H2O <=> N-Succinyl-L-glutamate + NADH + H+ (R05049, EC 1.2.1.71). Catalysed by succinylglutamic semialdehyde dehydrogenase: astD (C2U53_20995).
5) N-Succinyl-L-glutamate => L-Glutamate. N-Succinyl-L-glutamate + H2O <=> L-Glutamate + Succinate (R00411, EC 3.5.1.96). Catalysed by succinylglutamate desuccinylase: astE (C2U53_21005).

[Polyamine biosynthesis, arginine => agmatine => putrescine => spermidine (module M00133, complete in this genome)]
1) L-Arginine => Agmatine. L-Arginine <=> Agmatine + CO2 (R00566, EC 4.1.1.19). Catalysed by arginine decarboxylase: C2U53_12190; arginine decarboxylase: C2U53_05075.
2) Agmatine => Putrescine. Agmatine + H2O <=> Putrescine + Urea (R01157, EC 3.5.3.11). Catalysed by agmatinase: speB (C2U53_05070).
3) New starting compound: S-Adenosyl-L-methionine => S-Adenosylmethioninamine. S-Adenosyl-L-methionine + H+ <=> S-Adenosylmethioninamine + CO2 (R00178, EC 4.1.1.50). Catalysed by S-adenosylmethionine decarboxylase: C2U53_04245.
4) S-Adenosylmethioninamine + Putrescine => Spermidine. S-Adenosylmethioninamine + Putrescine <=> 5'-Methylthioadenosine + Spermidine (R01920, EC 2.5.1.16). Catalysed by spermidine synthase: C2U53_04240.

[Proline biosynthesis, glutamate => proline (module M00015, complete in this genome)]
1) L-Glutamate => L-Glutamyl 5-phosphate. ATP + L-Glutamate <=> ADP + L-Glutamyl 5-phosphate (R00239, EC 2.7.2.11). Catalysed by glutamate 5-kinase: C2U53_03710.
2) L-Glutamyl 5-phosphate => L-Glutamate 5-semialdehyde. L-Glutamate 5-semialdehyde + Orthophosphate + NADP+ <=> L-Glutamyl 5-phosphate + NADPH + H+ (R03313, EC 1.2.1.41). Catalysed by glutamate-5-semialdehyde dehydrogenase: proA (C2U53_03705).
3) L-Glutamate 5-semialdehyde <=> (S)-1-Pyrroline-5-carboxylate. L-Glutamate 5-semialdehyde <=> (S)-1-Pyrroline-5-carboxylate + H2O (R03314). Non-enzymatic.
4) (S)-1-Pyrroline-5-carboxylate <=> L-Proline. L-Proline + NADP+ <=> (S)-1-Pyrroline-5-carboxylate + NADPH + H+ (R01251, EC 1.5.1.2). Catalysed by pyrroline-5-carboxylate reductase: C2U53_15470.

[Proline degradation, proline => glutamate (module M00970, complete in this genome)]
1) L-Proline => (S)-1-Pyrroline-5-carboxylate. L-Proline + Quinone <=> (S)-1-Pyrroline-5-carboxylate + Hydroquinone (R01253, EC 1.5.5.2). Catalysed by RHH-type transcriptional regulator, proline utilization regulon repressor / proline dehydrogenase / delta 1-pyrroline-5-carboxylate dehydrogenase: putA (C2U53_20135).
2) (S)-1-Pyrroline-5-carboxylate <=> L-Glutamate 5-semialdehyde. L-Glutamate 5-semialdehyde <=> (S)-1-Pyrroline-5-carboxylate + H2O (R03314). Non-enzymatic.
3) L-Glutamate 5-semialdehyde => L-Glutamate. L-Glutamate 5-semialdehyde + NADP+ + H2O <=> L-Glutamate + NADPH + H+ (R13148, EC 1.2.1.88). Catalysed by RHH-type transcriptional regulator, proline utilization regulon repressor / proline dehydrogenase / delta 1-pyrroline-5-carboxylate dehydrogenase: putA.

[Further reactions]
* (S)-1-Pyrroline-5-carboxylate <=> L-Proline. L-Proline + NAD+ <=> (S)-1-Pyrroline-5-carboxylate + NADH + H+ (R01248, EC 1.5.1.2). Catalysed by pyrroline-5-carboxylate reductase: C2U53_15470.
* L-Ornithine => Putrescine. L-Ornithine <=> Putrescine + CO2 (R00670, EC 4.1.1.17). Catalysed by ornithine decarboxylase: C2U53_05215, speF (C2U53_16990).
* 4-Aminobutyraldehyde => 4-Aminobutanoate. 4-Aminobutyraldehyde + NAD+ + H2O <=> 4-Aminobutanoate + NADH + H+ (R02549, EC 1.2.1.19). Catalysed by aminobutyraldehyde dehydrogenase: patD (C2U53_22415).
* Putrescine => N-Acetylputrescine. Acetyl-CoA + Putrescine <=> CoA + N-Acetylputrescine (R01154, EC 2.3.1.57). Catalysed by diamine N-acetyltransferase: C2U53_21900.
* Putrescine => 4-Aminobutyraldehyde. Putrescine + 2-Oxoglutarate <=> 4-Aminobutyraldehyde + L-Glutamate (R01155, EC 2.6.1.82). Catalysed by putrescine aminotransferase: ygjG (C2U53_06125).
* L-Glutamate 5-semialdehyde => L-Glutamate. L-Glutamate 5-semialdehyde + NAD+ + H2O <=> L-Glutamate + NADH + H+ (R00245, EC 1.2.1.88). Catalysed by RHH-type transcriptional regulator, proline utilization regulon repressor / proline dehydrogenase / delta 1-pyrroline-5-carboxylate dehydrogenase: putA.
* (S)-1-Pyrroline-5-carboxylate => L-Glutamate. (S)-1-Pyrroline-5-carboxylate + NAD+ + 2 H2O <=> L-Glutamate + NADH + H+ (R00707, EC 1.2.1.88). Catalysed by RHH-type transcriptional regulator, proline utilization regulon repressor / proline dehydrogenase / delta 1-pyrroline-5-carboxylate dehydrogenase: putA.
* L-1-Pyrroline-3-hydroxy-5-carboxylate => Hydroxyproline. Hydroxyproline + NAD+ <=> L-1-Pyrroline-3-hydroxy-5-carboxylate + NADH + H+ (R03291, EC 1.5.1.2). Catalysed by pyrroline-5-carboxylate reductase: C2U53_15470.
* L-1-Pyrroline-3-hydroxy-5-carboxylate => Hydroxyproline. Hydroxyproline + NADP+ <=> L-1-Pyrroline-3-hydroxy-5-carboxylate + NADPH + H+ (R03293, EC 1.5.1.2). Catalysed by pyrroline-5-carboxylate reductase: C2U53_15470.
* L-4-Hydroxyglutamate semialdehyde => L-erythro-4-Hydroxyglutamate. L-erythro-4-Hydroxyglutamate + NADH + H+ <=> L-4-Hydroxyglutamate semialdehyde + NAD+ + H2O (R05051, EC 1.2.1.88). Catalysed by RHH-type transcriptional regulator, proline utilization regulon repressor / proline dehydrogenase / delta 1-pyrroline-5-carboxylate dehydrogenase: putA.
* L-erythro-4-Hydroxyglutamate => (4R)-4-Hydroxy-2-oxoglutarate. L-erythro-4-Hydroxyglutamate + 2-Oxoglutarate <=> (4R)-4-Hydroxy-2-oxoglutarate + L-Glutamate (R05052, EC 2.6.1.1). Catalysed by aspartate aminotransferase: C2U53_19030.
* L-1-Pyrroline-3-hydroxy-5-carboxylate => L-erythro-4-Hydroxyglutamate. L-1-Pyrroline-3-hydroxy-5-carboxylate + NAD+ + 2 H2O <=> L-erythro-4-Hydroxyglutamate + NADH + H+ (R04444, EC 1.2.1.88). Catalysed by RHH-type transcriptional regulator, proline utilization regulon repressor / proline dehydrogenase / delta 1-pyrroline-5-carboxylate dehydrogenase: putA.
* L-1-Pyrroline-3-hydroxy-5-carboxylate => L-erythro-4-Hydroxyglutamate. L-1-Pyrroline-3-hydroxy-5-carboxylate + NADP+ + 2 H2O <=> L-erythro-4-Hydroxyglutamate + NADPH + H+ (R04445, EC 1.2.1.88). Catalysed by RHH-type transcriptional regulator, proline utilization regulon repressor / proline dehydrogenase / delta 1-pyrroline-5-carboxylate dehydrogenase: putA.

[Modules complete in this genome]
* Polyamine biosynthesis, arginine => agmatine => putrescine => spermidine (M00133)
* Proline biosynthesis, glutamate => proline (M00015)
* Arginine succinyltransferase pathway, arginine => glutamate (M00879)
* Proline degradation, proline => glutamate (M00970)
